One subsystem of 478749.18 (emmamglass/ProbioticsAndWomensHealth), a genome-scale metabolic model of Marvinbryantia formatexigens DSM 14469: 4 reactions and 27 genes.
The model file names no subsystems; reactions are grouped by the subsystem or pathway that their identifiers have in BiGG, VMH, KEGG or MetaCyc, so a group may be only a fragment of its pathway.
Identifiers like cbei:LF65_01612 are KEGG genes, often of other species, which seem to stand in for this genome's matching genes.

- LacCer + H2O <=> alpha-D-Galactose + Glucocerebroside in the cytosol. R06099 (EC 3.2.1.23), encoded by cbei:LF65_01612 or fmg:HYN48_03960 or ibu:IB211_00774c or byl:A4V09_00020 or rho:RHOM_10670 or blau:DQQ01_00215 or rgn:RGna_14820 or pcx:LPB68_09250 or lrs:PX52LOC_03356 or mas:Mahau_2606 or grc:GI584_08315 or tsc:TSC_c19250 or pxv:FXF36_06510 or blau:DQQ01_07185.
- H2O + Glucocerebroside <=> Ceramide + ALPHA-D-GLUCOSE in the cytosol. D-Glucosyl-N-acylsphingosine glucohydrolase (EC 3.2.1.45), encoded by blau:DQQ01_13570.
- Sulfatide + H2O <=> Sulfate + Cerebroside + H+ in the cytosol. Sulfatide sulfohydrolase (EC 3.1.6.1, 3.1.6.8), encoded by bhan:CGC63_03295 or phl:KKY_3092 or brm:Bmur_0151 or vir:X953_15095 or phh:AFB00_17025.
- Digalactosylceramide + H2O <=> beta D-Galactose + Cerebroside in the cytosol. Digalactosylceramide galactohydrolase (EC 3.2.1.22), encoded by byl:A4V09_07585 or hvo:HVO_B0343 or bpro:PMF13cell1_00623 or cbol:CGC65_19745 or rum:CK1_21840 or css:Cst_c16870 or anr:Ana3638_22800.

Genes: cbei:LF65_01612, fmg:HYN48_03960, ibu:IB211_00774c, byl:A4V09_00020, rho:RHOM_10670, blau:DQQ01_00215, rgn:RGna_14820, pcx:LPB68_09250, lrs:PX52LOC_03356, mas:Mahau_2606, grc:GI584_08315, tsc:TSC_c19250, pxv:FXF36_06510, blau:DQQ01_07185, blau:DQQ01_13570, bhan:CGC63_03295, phl:KKY_3092, brm:Bmur_0151, vir:X953_15095, phh:AFB00_17025, byl:A4V09_07585, hvo:HVO_B0343, bpro:PMF13cell1_00623, cbol:CGC65_19745, rum:CK1_21840, css:Cst_c16870, anr:Ana3638_22800

Subsystem: Sphingolipid metabolism